One subsystem of akk_GCF_018847135.1 (Zhangjyfree/fast-mic-manuscript), a genome-scale metabolic model of an organism or community that the file does not name: 4 reactions and 1 gene.

1. D-glucose-6-phosphate aldose-ketose-isomerase, EC 5.3.1.9
   D-glucose-6-phosphate ⇌ D-fructose-6-phosphate  (cytosol)
   Genes: NZ_CP072025_1_2215
   KEGG R00771; MetaNetX MNXR106678

2. beta-D-Glucose 6-phosphate ketol-isomerase, EC 5.3.1.9
   beta-D-Glucose 6-phosphate ⇌ D-fructose-6-phosphate  (cytosol)
   Genes: NZ_CP072025_1_2215

3. alpha-D-Glucose 6-phosphate ketol-isomerase, EC 5.3.1.9
   D-glucose-6-phosphate ⇌ beta-D-Glucose 6-phosphate  (cytosol)
   Genes: NZ_CP072025_1_2215

4. alpha-D-Glucose 6-phosphate ketol-isomerase, EC 5.3.1.9
   6-O-phosphonato-alpha-D-glucopyranose ⇌ 6-O-phosphonato-beta-D-fructofuranose  (cytosol)
   Genes: NZ_CP072025_1_2215

Subsystem: UDP-N-acetyl-D-glucosamine biosynthesis I